One subsystem of Path2Models BMID000000141836, a genome-scale metabolic model of Bacillus subtilis (strain 168): 19 reactions and 26 genes.
The model assigns no subsystems; reactions are grouped by the KEGG pathway of their KEGG reaction, so a group may be only a fragment of its pathway. Arrows are two-way because the pipeline did not curate directions.

1. D-Ribulose-5-phosphate 3-epimerase, EC 5.1.3.1
   D-xylulose 5-phosphate(2-) <-> D-ribulose 5-phosphate(2-)  (intracellular)
   Genes: rpe

2. ATP:D-ribulose 5-phosphotransferase, EC 2.7.1.16, 2.7.1.47
   H(+) + D-ribulose 5-phosphate(2-) + ADP <-> ATP + D-Ribulose  (intracellular)
   Genes: araB

3. L-Arabinose aldose-ketose-isomerase, EC 5.3.1.4
   L-arabinopyranose <-> L-Ribulose  (intracellular)
   Genes: araA

4. ATP:L-ribulose 5-phosphotransferase, EC 2.7.1.16
   H(+) + ADP + L-ribulose 5-phosphate(2-) <-> L-Ribulose + ATP  (intracellular)
   Genes: araB

5. L-ribulose-5-phosphate 4-epimerase, EC 5.1.3.4
   D-xylulose 5-phosphate(2-) <-> L-ribulose 5-phosphate(2-)  (intracellular)
   Genes: araD

6. ATP:D-xylulose 5-phosphotransferase, EC 2.7.1.17
   H(+) + D-xylulose 5-phosphate(2-) + ADP <-> ATP + D-Xylulose  (intracellular)
   Genes: xylB

7. D-xylose aldose-ketose-isomerase, EC 5.3.1.5
   D-xylose <-> D-Xylulose  (intracellular)
   Genes: xylA

8. UTP:alpha-D-glucose-1-phosphate uridylyltransferase, EC 2.7.7.9
   H(+) + diphosphate(3-) + UDP-D-glucose(2-) <-> H(+) + UTP (3-) + alpha-D-glucose 1-phosphate(2-)  (intracellular)
   Genes: yngB or ytdA or gtaB

9. D-glucuronate aldose-ketose-isomerase, EC 5.3.1.12
   D-glucopyranuronate <-> D-fructuronate  (intracellular)
   Genes: uxaC

10. D-Galacturonate aldose-ketose-isomerase, EC 5.3.1.12
   D-Tagaturonate <-> alpha-D-galacturonate  (intracellular)
   Genes: uxaC

11. 5-Dehydro-4-deoxy-D-glucuronate ketol-isomerase, EC 5.3.1.17
   5-dehydro-4-deoxy-D-glucuronate <-> 3-deoxy-D-glycero-hexo-2,5-diulosonate  (intracellular)
   Genes: kduI

12. 2-Dehydro-3-deoxy-D-gluconate:NAD+ 5-oxidoreductase, EC 1.1.1.125, 1.1.1.127
   H(+) + NADH(2-) + 3-deoxy-D-glycero-hexo-2,5-diulosonate <-> 2-dehydro-3-deoxy-D-gluconate + NAD(+)  (intracellular)
   Genes: kduD

13. D-mannonate hydro-lyase, EC 4.2.1.8
   H2O + 2-dehydro-3-deoxy-D-gluconate <-> D-mannonate  (intracellular)
   Genes: uxuA

14. D-altronate hydro-lyase (2-dehydro-3-deoxy-D-gluconate-forming), EC 4.2.1.7
   H2O + 2-dehydro-3-deoxy-D-gluconate <-> D-altronate  (intracellular)
   Genes: uxaA

15. D-Altronate:NAD+ 3-oxidoreductase, EC 1.1.1.57, 1.1.1.58
   H(+) + NADH(2-) + D-Tagaturonate <-> D-altronate + NAD(+)  (intracellular)
   Genes: uxaB

16. UDP-glucose:NAD+ 6-oxidoreductase, EC 1.1.1.22
   H2O + UDP-D-glucose(2-) + 2 NAD(+) <-> 3 H(+) + 2 NADH(2-) + UDP-alpha-D-glucuronate(3-)  (intracellular)
   Genes: ytcA or tuaD or uglF

17. ATP:L-xylulose 1-phosphotransferase, EC 2.7.1.5
   ATP + L-Xylulose <-> ADP + L-Xylulose 1-phosphate  (intracellular)
   Genes: rhaB

18. 2,5-dioxopentanoate:NADP+ 5-oxidoreductase, EC 1.2.1.-, 1.2.1.26, 1.2.1.3
   H2O + NADP(+) + 2,5-dioxopentanoate <-> 2 H(+) + 2-oxoglutarate + NADPH  (intracellular)
   Genes: gucD or vdhT or dhaS or ywdH or aldY or aldX

19. (1->4)-alpha-D-galacturonan reducing-end-disaccharide-lyase, EC 4.2.2.2, 4.2.2.9
   4-(4-deoxy-alpha-D-gluc-4-enuronosyl)-D-galacturonate + Pectate <-> Pectate  (intracellular)
   Genes: pelA

Subsystem: Pentose and glucuronate interconversions